Pathway: 2-Oxocarboxylic acid metabolism - Athene cunicularia (burrowing owl)
KEGG pathway acun01210
Organism: Athene cunicularia (burrowing owl) (Eukaryotes > Animals > Birds > Strigiformes)
Genes are placed on KEGG's reference pathway by orthology. The organism may not use every step.
Only part of this genome's gene assignments is listed here.
Class: Pathway map

[Citrate cycle, first carbon oxidation, oxaloacetate => 2-oxoglutarate (module M00010, partly present)]
1. Oxaloacetate + Acetyl-CoA => Citrate. Reaction R00351.
2. Citrate => Isocitrate. Citrate <=> cis-Aconitate + H2O (R01325, EC 4.2.1.3). Catalysed by aconitate hydratase: ACO2 (113489695), ACO1 (113490266). Then: Isocitrate <=> cis-Aconitate + H2O (R01900, EC 4.2.1.3). Catalysed by aconitate hydratase: ACO2, ACO1. Alternatively: Citrate <=> Isocitrate (R01324, EC 4.2.1.3). Catalysed by aconitate hydratase: ACO2, ACO1.
3. Isocitrate => 2-Oxoglutarate. Isocitrate + NADP+ <=> Oxalosuccinate + NADPH + H+ (R01899, EC 1.1.1.42). Catalysed by isocitrate dehydrogenase: IDH1 (113482534). Then: Oxalosuccinate <=> 2-Oxoglutarate + CO2 (R00268, EC 1.1.1.42). Catalysed by isocitrate dehydrogenase: IDH1. Alternatively: Isocitrate + NADP+ <=> 2-Oxoglutarate + CO2 + NADPH + H+ (R00267, EC 1.1.1.42). Catalysed by isocitrate dehydrogenase: IDH1. Alternatively: Isocitrate + NAD+ <=> 2-Oxoglutarate + CO2 + NADH + H+ (R00709, EC 1.1.1.41). Catalysed by isocitrate dehydrogenase (NAD+): IDH3A (113483824), IDH3B (113490540).

[Further reactions]
* 3-Methyl-2-oxobutanoic acid <=> L-Valine. L-Valine + 2-Oxoglutarate <=> 3-Methyl-2-oxobutanoic acid + L-Glutamate (R01214, EC 2.6.1.42). Catalysed by branched-chain amino acid aminotransferase: BCAT1 (113488900).
* (S)-3-Methyl-2-oxopentanoic acid <=> L-Isoleucine. L-Isoleucine + 2-Oxoglutarate <=> (S)-3-Methyl-2-oxopentanoic acid + L-Glutamate (R02199, EC 2.6.1.42). Catalysed by branched-chain amino acid aminotransferase: BCAT1.
* N-Acetylornithine => L-Ornithine. N-Acetylornithine + H2O <=> Acetate + L-Ornithine (R00669, EC 3.5.1.14). Catalysed by aminoacylase: ACY1 (113484690).
* 2-Oxoglutarate <=> L-Glutamate. L-Alanine + 2-Oxoglutarate <=> Pyruvate + L-Glutamate (R00258, EC 2.6.1.2). Catalysed by alanine transaminase: GPT2 (113484443).
* Links 2-Oxoglutarate + L-Phenylalanine and L-Glutamate + Phenylpyruvate. L-Phenylalanine + 2-Oxoglutarate <=> Phenylpyruvate + L-Glutamate (R00694, EC 2.6.1.1). Catalysed by aspartate aminotransferase, cytoplasmic: GOT1 (113481762); aspartate aminotransferase, mitochondrial: 113484558.
* Links 2-Oxoglutarate + L-Tyrosine and L-Glutamate + 3-(4-Hydroxyphenyl)pyruvate. L-Tyrosine + 2-Oxoglutarate <=> 3-(4-Hydroxyphenyl)pyruvate + L-Glutamate (R00734, EC 2.6.1.1). Catalysed by aspartate aminotransferase, cytoplasmic: GOT1; aspartate aminotransferase, mitochondrial: 113484558.
* 2-Oxoglutarate => Succinyl-CoA. 2-Oxoglutarate + CoA + NAD+ <=> Succinyl-CoA + CO2 + NADH + H+ (R08549, EC 1.2.1.105). Catalysed by 2-oxoglutarate dehydrogenase E1 component: OGDHL (113481962), 113488137; dihydrolipoyl dehydrogenase: DLD (113491435); 2-oxoglutarate dehydrogenase E2 component (dihydrolipoamide succinyltransferase): DLST (113480273).
* 2-Oxoadipate => Glutaryl-CoA. 2-Oxoadipate + CoA + NAD+ <=> Glutaryl-CoA + CO2 + NADH + H+ (R01933, EC 1.2.1.-). Catalysed by dihydrolipoyl dehydrogenase: DLD; 2-oxoglutarate dehydrogenase E2 component (dihydrolipoamide succinyltransferase): DLST; 2-oxoadipate dehydrogenase E1 component: DHTKD1 (113491537).
* 2-Oxoadipate <=> L-2-Aminoadipate. L-2-Aminoadipate + 2-Oxoglutarate <=> 2-Oxoadipate + L-Glutamate (R01939, EC 2.6.1.39). Catalysed by kynurenine/2-aminoadipate aminotransferase: AADAT (113479346).
* Pyruvate => Acetyl-CoA. Pyruvate + CoA + NAD+ <=> Acetyl-CoA + CO2 + NADH + H+ (R00209, EC 1.2.1.104). Catalysed by pyruvate dehydrogenase E1 component subunit alpha: PDHA1 (113478779); pyruvate dehydrogenase E1 component subunit beta: PDHB (113484866); dihydrolipoyl dehydrogenase: DLD; pyruvate dehydrogenase E2 component (dihydrolipoyllysine-residue acetyltransferase): DLAT (113488415).
* 3-Methyl-2-oxobutanoic acid => 2-Methylpropanoyl-CoA. 3-Methyl-2-oxobutanoic acid + CoA + NAD+ <=> 2-Methylpropanoyl-CoA + CO2 + NADH + H+ (R01210, EC 1.2.1.25). Catalysed by 2-oxoisovalerate dehydrogenase E1 component subunit beta: BCKDHB (113478223); dihydrolipoyl dehydrogenase: DLD; 2-oxoisovalerate dehydrogenase E2 component (dihydrolipoyl transacylase): DBT (113483025).
* 2-Oxobutanoate <=> (S)-2-Aminobutanoate. (S)-2-Aminobutanoate + 2-Oxoglutarate <=> 2-Oxobutanoate + L-Glutamate (R10991, EC 2.6.1.42). Catalysed by branched-chain amino acid aminotransferase: BCAT1.
* 2-Oxobutanoate <=> (S)-2-Aminobutanoate. L-Alanine + 2-Oxobutanoate <=> Pyruvate + (S)-2-Aminobutanoate (R10992, EC 2.6.1.44). Catalysed by alanine-glyoxylate transaminase / (R)-3-amino-2-methylpropionate-pyruvate transaminase: AGXT2 (113489545).
* (S)-3-Methyl-2-oxopentanoic acid => (S)-2-Methylbutanoyl-CoA. (S)-3-Methyl-2-oxopentanoic acid + CoA + NAD+ <=> (S)-2-Methylbutanoyl-CoA + CO2 + NADH + H+ (R03171, EC 1.2.1.25). Catalysed by 2-oxoisovalerate dehydrogenase E1 component subunit beta: BCKDHB; dihydrolipoyl dehydrogenase: DLD; 2-oxoisovalerate dehydrogenase E2 component (dihydrolipoyl transacylase): DBT.
* Oxaloacetate <=> L-Aspartate. L-Aspartate + 2-Oxoglutarate <=> Oxaloacetate + L-Glutamate (R00355, EC 2.6.1.1). Catalysed by aspartate aminotransferase, cytoplasmic: GOT1; aspartate aminotransferase, mitochondrial: 113484558.
* 4-Methyl-2-oxopentanoate <=> L-Leucine. L-Leucine + 2-Oxoglutarate <=> 4-Methyl-2-oxopentanoate + L-Glutamate (R01090, EC 2.6.1.42). Catalysed by branched-chain amino acid aminotransferase: BCAT1.
* 4-Methyl-2-oxopentanoate => 3-Methylbutanoyl-CoA. 4-Methyl-2-oxopentanoate + CoA + NAD+ <=> 3-Methylbutanoyl-CoA + CO2 + NADH + H+ (R01651, EC 1.2.1.25). Catalysed by 2-oxoisovalerate dehydrogenase E1 component subunit beta: BCKDHB; dihydrolipoyl dehydrogenase: DLD; 2-oxoisovalerate dehydrogenase E2 component (dihydrolipoyl transacylase): DBT.
* L-Alanine <=> Pyruvate. L-Alanine + Glyoxylate <=> Pyruvate + Glycine (R00369, EC 2.6.1.44). Catalysed by alanine-glyoxylate transaminase / (R)-3-amino-2-methylpropionate-pyruvate transaminase: AGXT2; alanine-glyoxylate transaminase / serine-glyoxylate transaminase / serine-pyruvate transaminase: AGXT (113483707).
* Links 2-Oxo-5-methylthiopentanoic acid and Homomethionine. 2-Oxo-5-methylthiopentanoic acid + L-Amino acid <=> Homomethionine + 2-Oxo acid (R08622, EC 2.6.1.-). Catalysed by branched-chain amino acid aminotransferase: BCAT1.
* Links 2-Oxo-6-methylthiohexanoic acid and Dihomomethionine. 2-Oxo-6-methylthiohexanoic acid + L-Amino acid <=> Dihomomethionine + 2-Oxo acid (R08626, EC 2.6.1.-). Catalysed by branched-chain amino acid aminotransferase: BCAT1.

[Modules complete in this genome]
* Citrate cycle, second carbon oxidation, 2-oxoglutarate => oxaloacetate (M00011)
* Pyruvate oxidation, pyruvate => acetyl-CoA (M00307)
